Nicotinate and nicotinamide metabolism in Blochmannia endosymbiont of Polyrhachis (Hedomyrma) turneri
Subsystem of KBase model GCF_000973505.1, a genome-scale metabolic model of Blochmannia endosymbiont of Polyrhachis (Hedomyrma) turneri. It holds 7 reactions.
The model file names no subsystems; reactions are grouped by the subsystem or pathway that their identifiers have in BiGG, VMH, KEGG or MetaCyc, so a group may be only a fragment of its pathway.

1. L-aspartate:oxygen oxidoreductase (rxn00338_c0), EC 1.4.3.16
   O2 + L-Aspartate → H2O2 + H+ + Iminoaspartate  (cytosol)

2. glycerone phosphate:iminosuccinate alkyltransferase (cyclizing) (rxn02988_c0), EC 2.5.1.72
   Glycerone-phosphate + Iminoaspartate → 2 H2O + Phosphate + Quinolinate  (cytosol)

3. Nicotinate-nucleotide:pyrophosphate phosphoribosyltransferase (carboxylating) (rxn02402_c0), EC 2.4.2.19
   H+ + PRPP + Quinolinate → CO2 + PPi + Nicotinate ribonucleotide  (cytosol)

4. ATP:nicotinamide-nucleotide adenylyltransferase (rxn02155_c0), EC 2.7.7.1, 2.7.7.18
   ATP + Nicotinate ribonucleotide → PPi + Deamido-NAD  (cytosol)

5. Deamido-NAD+:L-glutamine amido-ligase (AMP-forming) (rxn00190_c0), EC 6.3.5.1
   H2O + ATP + L-Glutamine + Deamido-NAD → NAD + PPi + AMP + L-Glutamate + 2 H+  (cytosol)

6. ATP:NAD+ 2'-phosphotransferase (rxn00077_c0), EC 2.7.1.23
   ATP + NAD → NADP + ADP + H+  (cytosol)

7. Nicotinate D-ribonucleotide:diphosphate phosphoribosyltransferase (rxn01265_c0), EC 2.4.2.11
   PRPP + Niacin → PPi + Nicotinate ribonucleotide  (cytosol)